One subsystem of 1653435.3 (emmamglass/ProbioticsAndWomensHealth), a genome-scale metabolic model of Merdimonas faecis: 6 reactions and 1 gene.
The model file names no subsystems; reactions are grouped by the subsystem or pathway that their identifiers have in BiGG, VMH, KEGG or MetaCyc, so a group may be only a fragment of its pathway.
Gene identifiers with a prefix, such as rgn:RGna_05705, appear to be sequence matches in KEGG and can belong to other species.

- 2-(2'-Methylthio)ethylmalate <=> 3-(2'-Methylthio)ethylmalate in the cytosol. 2-(2'-methylthio)ethylmalate hydroxymutase (EC 5.4.4.-), encoded by rgn:RGna_05705.
- 2-(7'-Methylthio)heptylmalate <=> 3-(7'-Methylthio)heptylmalate in the cytosol. 2-(3'-methylthio)heptylmalate hydroxymutase (EC 5.4.4.-), encoded by rgn:RGna_05705.
- 2-(4'-Methylthio)butylmalate <=> 3-(4'-Methylthio)butylmalate in the cytosol. 2-(3'-methylthio)butylmalate hydroxymutase (EC 5.4.4.-), encoded by rgn:RGna_05705.
- 2-(5'-Methylthio)pentylmalate <=> 3-(5'-Methylthio)pentylmalate in the cytosol. 2-(3'-methylthio)pentylmalate hydroxymutase (EC 5.4.4.-), encoded by rgn:RGna_05705.
- 2-(6'-Methylthio)hexylmalate <=> 3-(6'-Methylthio)hexylmalate in the cytosol. 2-(3'-methylthio)hexylmalate hydroxymutase (EC 5.4.4.-), encoded by rgn:RGna_05705.
- 2-(3'-Methylthio)propylmalate <=> 3-(3'-Methylthio)propylmalate in the cytosol. 2-(3'-methylthio)propylmalate hydroxymutase (EC 5.4.4.-), encoded by rgn:RGna_05705.

Subsystem: Glucosinolate biosynthesis